SRR9221913.asm1 (Gibbons-Lab/2021_microbiome_course_data): Carbohydrates and related molecules
Organism: an organism or community that the file does not name
9 reactions and 5 genes.
The model file names no subsystems; reactions are grouped by the subsystem or pathway that their identifiers have in BiGG, VMH, KEGG or MetaCyc, so a group may be only a fragment of its pathway.

1. Aldehyde dehydrogenase  propanal  NAD (ALDD3)
   H2O + NAD+ + Propanal → 2 H+ + NADH + Propionate (n-C3:0)  (cytosol)
   Genes: k141_27_30

2. Aldehyde dehydrogenase  aminoacetaldehyde  NAD (ALDD31_1)
   Aminoacetaldehyde C2H5NO + H2O + NAD+ → Glycine + 2 H+ + NADH  (cytosol)
   Genes: k141_27_30

3. Aldehyde dehydrogenase  methylmalonate semialdehyde  NAD (ALDD4x)
   H2O + S Methylmalonate semialdehyde + NAD+ → 2 H+ + Methylmalonate + NADH  (cytosol)
   Genes: k141_27_30

4. Aldehyde dehydrogenase  pentanal  NAD (ALDD5), EC 1.2.1.19, 1.2.1.24, 1.2.1.3
   H2O + NAD+ + Pentanal → 2 H+ + NADH + Pentanoate  (cytosol)
   Genes: k141_27_30

5. Aldehyde dehydrogenase  hexanal  NAD (ALDD6), EC 1.2.1.3, 1.2.1.36, 1.2.1.48, 1.2.1.5
   H2O + Hexanal + NAD+ → 2 H+ + Hexanoate (n-C6:0) + NADH  (cytosol)
   Genes: k141_27_30

6. FORAMD, EC 3.5.1.49
   Formamide + H2O → Formate + Ammonium  (cytosol)
   Genes: k141_52_150

7. Inositol catabolic reactions  lumped (INSCR)
   2-Inosose + ATP → ADP + Dihydroxyacetone phosphate + 2 H+ + Malonate semialdehyde  (cytosol)
   Genes: k141_39_8

8. B phosphoglucomutase (PGMT_B), EC 5.4.2.6
   Beta D glucose 6 phosphate ⇌ Beta D Glucose 1 phosphate  (cytosol)
   Genes: k141_52_129

9. Tartrate decarboxylase (TARTDC), EC 4.1.1.73
   H+ + L-tartrate → CO2 + (R)-Glycerate  (cytosol)
   Genes: k141_0_90